Peptide metabolism in Escherichia coli DEC7E
Subsystem of AGORA2 Escherichia coli DEC7E, a genome-scale metabolic model of Escherichia coli DEC7E, version 2.01. It holds 18 reactions and 11 genes.

1. Hydrolysis of L-alanyl-L-aspartate (ALAASP1c), EC 3.4.11.23
   L-alanyl-L-aspartate + Water <=> L-alanine + L-aspartate  (cytosol)
   Genes: (ECDEC7E_RS21970 or WP_071590454.1 or WP_001018194.1) or ECDEC7E_RS01295 or ECDEC7E_RS10965 or ECDEC7E_RS18645 or ECDEC7E_RS21320 or ECDEC7E_RS19160 or (WP_000133574.1 or ECDEC7E_RS10310) or (ECDEC7E_RS19160 or ECDEC7E_RS00995)
   MetaNetX MNXR63966

2. Hydrolysis of L-alanyl-L-glutamine (ALAGLN1c), EC 3.4.11.23
   L-alanyl-L-glutamine + Water <=> L-alanine + L-glutamine  (cytosol)
   Genes: (ECDEC7E_RS21970 or WP_071590454.1 or WP_001018194.1) or ECDEC7E_RS01295 or ECDEC7E_RS10965 or ECDEC7E_RS18645 or ECDEC7E_RS21320 or ECDEC7E_RS19160 or (WP_000133574.1 or ECDEC7E_RS10310) or (ECDEC7E_RS19160 or ECDEC7E_RS00995)
   MetaNetX MNXR63967

3. Hydrolysis of L-alanyl-L-glutamate (ALAGLU1c), EC 3.4.11.23
   L-alanyl-L-glutamate + Water <=> L-alanine + L-glutamate  (cytosol)
   Genes: (WP_001018194.1 or WP_071590454.1 or ECDEC7E_RS21970) or ECDEC7E_RS01295 or ECDEC7E_RS10965 or ECDEC7E_RS18645 or ECDEC7E_RS21320 or ECDEC7E_RS19160 or (ECDEC7E_RS10310 or WP_000133574.1) or (ECDEC7E_RS00995 or ECDEC7E_RS19160)
   MetaNetX MNXR46338

4. Hydrolysis of L-alanylglycine (ALAGLY1c), EC 3.4.11.23
   L-alanylglycine + Water <=> L-alanine + Glycine  (cytosol)
   Genes: (ECDEC7E_RS21970 or WP_071590454.1 or WP_001018194.1) or ECDEC7E_RS01295 or ECDEC7E_RS10965 or ECDEC7E_RS18645 or ECDEC7E_RS21320 or ECDEC7E_RS19160 or (WP_000133574.1 or ECDEC7E_RS10310) or (ECDEC7E_RS00995 or ECDEC7E_RS19160)
   MetaNetX MNXR63968

5. Hydrolysis of L-alanyl-L-histidine (ALAHIS1c), EC 3.4.11.23
   L-alanyl-L-histidine + Water <=> L-alanine + L-histidine  (cytosol)
   Genes: (WP_001018194.1 or ECDEC7E_RS21970 or WP_071590454.1) or ECDEC7E_RS01295 or ECDEC7E_RS10965 or ECDEC7E_RS18645 or ECDEC7E_RS21320 or ECDEC7E_RS19160 or (ECDEC7E_RS10310 or WP_000133574.1) or (ECDEC7E_RS19160 or ECDEC7E_RS00995)
   MetaNetX MNXR63969

6. Hydrolysis of L-alanyl-L-leucine (ALALEU1c), EC 3.4.11.23
   L-alanyl-L-leucine + Water <=> L-alanine + L-leucine  (cytosol)
   Genes: (WP_001018194.1 or ECDEC7E_RS21970 or WP_071590454.1) or ECDEC7E_RS01295 or ECDEC7E_RS10965 or ECDEC7E_RS18645 or ECDEC7E_RS21320 or ECDEC7E_RS19160 or (ECDEC7E_RS10310 or WP_000133574.1) or (ECDEC7E_RS00995 or ECDEC7E_RS19160)
   MetaNetX MNXR14387

7. Hydrolysis of L-alanyl-L-threonine (ALATHR1c), EC 3.4.11.23
   L-alanyl-L-threonine + Water <=> L-alanine + L-threonine  (cytosol)
   Genes: (ECDEC7E_RS21970 or WP_071590454.1 or WP_001018194.1) or ECDEC7E_RS01295 or ECDEC7E_RS10965 or ECDEC7E_RS18645 or ECDEC7E_RS21320 or ECDEC7E_RS19160 or (WP_000133574.1 or ECDEC7E_RS10310) or (ECDEC7E_RS00995 or ECDEC7E_RS19160)
   MetaNetX MNXR80879

8. Hydrolysis of L-methionyl-L-alanine (METALA1c), EC 3.4.11.23
   Water + L-methionyl-L-alanine <=> L-alanine + L-methionine  (cytosol)
   Genes: (WP_001018194.1 or WP_071590454.1 or ECDEC7E_RS21970) or ECDEC7E_RS01295 or ECDEC7E_RS10965 or ECDEC7E_RS18645 or ECDEC7E_RS21320 or ECDEC7E_RS19160 or (ECDEC7E_RS10310 or WP_000133574.1) or (ECDEC7E_RS00995 or ECDEC7E_RS19160)
   MetaNetX MNXR80876

9. Hydrolysis of Glycyl-L-methionine (GLYMET1c), EC 3.4.11.23
   Glycyl-L-methionine + Water <=> Glycine + L-methionine  (cytosol)
   Genes: (WP_001018194.1 or WP_071590454.1 or ECDEC7E_RS21970) or ECDEC7E_RS01295 or ECDEC7E_RS10965 or ECDEC7E_RS18645 or ECDEC7E_RS21320 or ECDEC7E_RS19160 or (WP_000133574.1 or ECDEC7E_RS10310) or (ECDEC7E_RS19160 or ECDEC7E_RS00995)
   MetaNetX MNXR63965

10. Hydrolysis of Glycyl-L-asparagine (GLYASN1c), EC 3.4.11.23
   Glycyl-L-asparagine + Water <=> L-asparagine + Glycine  (cytosol)
   Genes: (ECDEC7E_RS21970 or WP_071590454.1 or WP_001018194.1) or ECDEC7E_RS01295 or ECDEC7E_RS10965 or ECDEC7E_RS18645 or ECDEC7E_RS21320 or ECDEC7E_RS19160 or (ECDEC7E_RS10310 or WP_000133574.1) or (ECDEC7E_RS19160 or ECDEC7E_RS00995)
   MetaNetX MNXR63971

11. Hydrolysis of Glycyl-L-aspartate (GLYASP1c), EC 3.4.11.23
   Glycyl-L-aspartate + Water <=> L-aspartate + Glycine  (cytosol)
   Genes: (WP_001018194.1 or WP_071590454.1 or ECDEC7E_RS21970) or ECDEC7E_RS01295 or ECDEC7E_RS10965 or ECDEC7E_RS18645 or ECDEC7E_RS21320 or ECDEC7E_RS19160 or (ECDEC7E_RS10310 or WP_000133574.1) or (ECDEC7E_RS00995 or ECDEC7E_RS19160)
   MetaNetX MNXR63975

12. Hydrolysis of Glycyl-L-glutamine (GLYGLN1c), EC 3.4.11.23
   Glycyl-L-glutamine + Water <=> L-glutamine + Glycine  (cytosol)
   Genes: (WP_001018194.1 or ECDEC7E_RS21970 or WP_071590454.1) or ECDEC7E_RS01295 or ECDEC7E_RS10965 or ECDEC7E_RS18645 or ECDEC7E_RS21320 or ECDEC7E_RS19160 or (WP_000133574.1 or ECDEC7E_RS10310) or (ECDEC7E_RS00995 or ECDEC7E_RS19160)
   MetaNetX MNXR63972

13. Hydrolysis of Glycyl-L-glutamate (GLYGLU1c), EC 3.4.11.23
   Glycyl-L-glutamate + Water <=> L-glutamate + Glycine  (cytosol)
   Genes: (WP_001018194.1 or WP_071590454.1 or ECDEC7E_RS21970) or ECDEC7E_RS01295 or ECDEC7E_RS10965 or ECDEC7E_RS18645 or ECDEC7E_RS21320 or ECDEC7E_RS19160 or (ECDEC7E_RS10310 or WP_000133574.1) or (ECDEC7E_RS19160 or ECDEC7E_RS00995)
   MetaNetX MNXR63973

14. Hydrolysis of Glycylleucine (GLYLEUHYDROc), EC 3.4.11.2
   Glycylleucine + Water <=> Glycine + L-leucine  (cytosol)
   Genes: (ECDEC7E_RS21970 or WP_071590454.1 or WP_001018194.1) or ECDEC7E_RS01295 or ECDEC7E_RS10965 or ECDEC7E_RS18645 or ECDEC7E_RS21320 or ECDEC7E_RS19160 or (ECDEC7E_RS10310 or WP_000133574.1) or (ECDEC7E_RS00995 or ECDEC7E_RS19160)
   MetaNetX MNXR100349

15. Hydrolysis of Glycylphenylalanine (GLYPHEHYc), EC 3.4.11.2
   Glycylphenylalanine + Water <=> Glycine + L-phenylalanine  (cytosol)
   Genes: (WP_071590454.1 or ECDEC7E_RS21970 or WP_001018194.1) or ECDEC7E_RS01295 or ECDEC7E_RS10965 or ECDEC7E_RS18645 or ECDEC7E_RS21320 or ECDEC7E_RS19160 or (WP_000133574.1 or ECDEC7E_RS10310) or (ECDEC7E_RS00995 or ECDEC7E_RS19160)
   MetaNetX MNXR100357

16. Hydrolysis of Prolylglycine (GLYPROPRO1c), EC 3.4.13.18
   Glycylproline + Water <=> Glycine + L-proline  (cytosol)
   Genes: (WP_001018194.1 or ECDEC7E_RS21970 or WP_071590454.1) or ECDEC7E_RS01295 or ECDEC7E_RS10965 or ECDEC7E_RS18645 or ECDEC7E_RS21320 or ECDEC7E_RS19160 or (WP_000133574.1 or ECDEC7E_RS10310) or (ECDEC7E_RS00995 or ECDEC7E_RS19160)
   MetaNetX MNXR100360

17. Hydrolysis of Glycyl-L-tyrosine (GLYTYR1c), EC 3.4.11.23
   Glycyl-L-tyrosine + Water <=> Glycine + L-tyrosine  (cytosol)
   Genes: (WP_071590454.1 or ECDEC7E_RS21970 or WP_001018194.1) or ECDEC7E_RS01295 or ECDEC7E_RS10965 or ECDEC7E_RS18645 or ECDEC7E_RS21320 or ECDEC7E_RS19160 or (WP_000133574.1 or ECDEC7E_RS10310) or (ECDEC7E_RS00995 or ECDEC7E_RS19160)
   MetaNetX MNXR29607

18. Gly-Cys aminopeptidase (AMPTASEGC)
   Gly-Cys + Water => L-cysteine + Glycine  (cytosol)
   Genes: (WP_001018194.1 or WP_071590454.1 or ECDEC7E_RS21970) or ECDEC7E_RS01295 or ECDEC7E_RS10965 or ECDEC7E_RS18645 or ECDEC7E_RS21320 or ECDEC7E_RS19160 or (WP_000133574.1 or ECDEC7E_RS10310) or (ECDEC7E_RS19160 or ECDEC7E_RS00995)
   MetaNetX MNXR29604

Genes: ECDEC7E_RS21970, WP_071590454.1, WP_001018194.1, ECDEC7E_RS01295, ECDEC7E_RS10965, ECDEC7E_RS18645, ECDEC7E_RS21320, ECDEC7E_RS19160, WP_000133574.1, ECDEC7E_RS10310, ECDEC7E_RS00995